Organism: Bos taurus
Category: Metabolic

Summary:
A triglyceride (TG, triacylglycerol, TAG, or triacylglyceride) is an ester derived from glycerol and three fatty acids. Triglycerides are the main constituents of body fat in humans and other animals, as well as vegetable fat. They are also present in the blood to enable the bidirectional transference of adipose fat and blood glucose from the liver, and are a major component of human skin oils (Wikipedia). De novo biosynthesis of triglycerides is also known as the phosphatidic acid pathway, and it is mainly associated with the liver and adipose tissue. All membrane-localized enzymes are coloured dark green in the image. First, dihydroxyacetone phosphate (or glycerone phosphate) from glycolysis is used by the cytosolic enzyme glycerol-3-phosphate dehydrogenase [NAD(+)] to synthesize sn-glycerol 3-phosphate. Second, the mitochondrial outer membrane enzyme glycerol-3-phosphate acyltransferase esterifies an acyl-group to the sn-1 position of sn-glycerol 3-phosphate to form 1-acyl-sn-glycerol 3-phosphate (lysophosphatidic acid or LPA). The next three steps are localized to the endoplasmic reticulum membrane. The enzyme 1-acyl-sn-glycerol-3-phosphate acyltransferase converts LPA into phosphatidic acid (1,2-diacyl-sn-glycerol 3-phosphate) by esterifying an acyl-group to the sn-2 position of the glycerol backbone. Next, magnesium-dependent phosphatidate phosphatase catalyzes the conversion of phosphatidic acid into diacylglycerol. Last, the enzyme diacylglycerol O-acyltransferase synthesizes triacylglycerol from diacylglycerol and a fatty acyl-CoA.

Reactions:
1. NADH + Dihydroxyacetone phosphate + Hydrogen Ion => NAD + Glycerol 3-phosphate; enzyme: Glycerol-3-phosphate dehydrogenase [NAD(+)], cytoplasmic (GPD1)
2. Tetradecanoyl-CoA + Glycerol 3-phosphate => Coenzyme A + LPA(14:0/0:0); enzyme: Dihydroxyacetone phosphate acyltransferase (GNPAT)
3. Transport: LPA(14:0/0:0) [Mitochondrial Outer Membrane] => LPA(14:0/0:0) [Endoplasmic Reticulum Membrane]
4. LPA(14:0/0:0) + Tetradecanoyl-CoA => Coenzyme A + PA(14:0/14:0); enzyme: 1-acyl-sn-glycerol-3-phosphate acyltransferase alpha (AGPAT1)
5. PA(14:0/14:0) + Water => DG(14:0/14:0/0:0) + Phosphate; enzyme: Lipin 1 (LPIN1)
6. DG(14:0/14:0/0:0) + Eicosapentaenoyl-CoA => Coenzyme A + TG(14:0/14:0/20:5(5Z,8Z,11Z,14Z,17Z)); enzyme: Diacylglycerol O-acyltransferase 1 (DGAT1)

Linked pathways:
Glycolysis via Dihydroxyacetone phosphate

Proteins:
Glycerol-3-phosphate dehydrogenase [NAD(+)], cytoplasmic (GPD1, Q5EA88); Dihydroxyacetone phosphate acyltransferase (GNPAT, A4IF87); Lipin 1 (LPIN1, E1BPE8); Diacylglycerol O-acyltransferase 1 (DGAT1, Q8MK44); 1-acyl-sn-glycerol-3-phosphate acyltransferase alpha (AGPAT1, Q95JH2)

Metabolites:
Coenzyme A; DG(14:0/14:0/0:0); Dihydroxyacetone phosphate; Eicosapentaenoyl-CoA; Glycerol 3-phosphate; Hydrogen Ion; LPA(14:0/0:0); NAD; NADH; PA(14:0/14:0); Phosphate; TG(14:0/14:0/20:5(5Z,8Z,11Z,14Z,17Z)); Tetradecanoyl-CoA; Water

Pathway: De Novo Triacylglycerol Biosynthesis TG(14:0/14:0/20:5(5Z,8Z,11Z,14Z,17Z)) (SMP0072671, PW073687)